# Nitrogen cycle - Yersinia kristensenii
KEGG pathway yki01310
Organism: Yersinia kristensenii (Prokaryotes > Bacteria > Enterobacteria > Yersinia)
Genes are placed on KEGG's reference pathway by orthology. The organism may not use every step.
Class: Pathway map

This map is essentially the same as map00910 Nitrogen metabolism, but an emphasis here is how chemical compounds are transformed as a biogeochemical cycle and how different microorganisms are involved in specific transformation processes represented by KEGG module M numbers. They include: nitrogen fixation of converting atmospheric nitrogen to ammonia by diazotrophs, such as Rhizobium and Klebsiella, nitrification or oxidation of ammonia to nitrite and nitrate by denitrifying bacteria, such as Nitrosospira, denitrification or reduction of nitrate ultimately to molecular nitrogen by denitrifying bacteria, such as Pseudomonas, dissimilatory nitrate reduction from nitrate to ammonia by many bacteria including Enterobacteria, and annamox or anaerobic ammonium oxidation for conversion of nitrite and ammonium ion directly to molecular nitrogen by certain Planctomycetota. In the nitrogen cycle, eukaryotes are involved only in the energy-consuming assimilatory nitrate reduction. More details of organism groups responsible for each transformation step can be viewed from Taxonomy mapping.

## Dissimilatory nitrate reduction, nitrate => ammonia (module M00530, complete in this genome)
1. Nitrate => Nitrite. Nitrite + Acceptor + H2O <=> Nitrate + Reduced acceptor (R00798, EC 1.7.99.-). Catalysed by nitrate reductase (cytochrome): napA (HRD70_10670); nitrate reductase (cytochrome), electron transfer subunit: napB (HRD70_10675). Alternatively: 2 Ferrocytochrome + Nitrate <=> 2 Ferricytochrome + Nitrite + H2O (R03071, EC 1.9.6.1). Catalysed by nitrate reductase (cytochrome): napA.
2. Nitrite => Ammonia. Ammonia + 3 NAD+ + 2 H2O <=> Nitrite + 3 NADH + 3 H+ (R00787, EC 1.7.1.15). Catalysed by nitrite reductase (NADH) large subunit: HRD70_03275; nitrite reductase (NADH) small subunit: nirD (HRD70_03280). Alternatively: Ammonia + 2 H2O + 6 Ferricytochrome c <=> Nitrite + 6 Ferrocytochrome c + 6 H+ (R05712, EC 1.7.2.2). Catalysed by nitrite reductase (cytochrome c-552): nrfA (HRD70_13110).

## Modules complete in this genome
  Dissimilatory nitrate reduction, nitrate => ammonia (M00530)
